382_genome (pavan-kumar-s/community_modelling): bacterial bioluminescence
Organism: an organism or community that the file does not name
22 reactions and 5 genes.

reaction | equation | compartment | EC | gene rule | PMID
rxn00943_c0: Palmitoyl-CoA hydrolase | H2O + Palmitoyl-CoA => H+ + CoA + Palmitate | cytosol | 3.1.2.2 | NODE_1_3811173_3810550 | -
rxn03974_c0: FMNH2:NAD+ oxidoreductase | 2 H+ + NADH + FMN => NAD + FMNH2 | cytosol | 1.5.1.39 | NODE_1_2608186_2608884 or NODE_2_145734_145243 | -
rxn03975_c0: FMNH2:NADP+ oxidoreductase | 2 H+ + NADPH + FMN => NADP + FMNH2 | cytosol | 1.5.1.39 | NODE_1_2608186_2608884 or NODE_3_108749_109468 | -
rxn06556_c0: Dodecanoyl-[acyl-carrier-protein] hydrolase | H2O + Dodecanoyl-ACP => H+ + ACP + ddca | cytosol | 3.1.2.14 | NODE_1_3811173_3810550 or NODE_1_3801730_3799229 | -
rxn08433_c0: fatty-acyl-ACP hydrolase | H2O + Decanoyl-ACP => H+ + ACP + Decanoate | cytosol | 3.1.2.14 | NODE_1_3811173_3810550 | -
rxn08434_c0: fatty-acyl-ACP hydrolase | H2O + Myristoyl-ACP => H+ + ACP + Myristic acid | cytosol | 3.1.2.14 | NODE_1_3811173_3810550 | -
rxn08438_c0: fatty-acyl-ACP hydrolase | H2O + Octanoyl-ACP => H+ + ACP + octanoate | cytosol | 3.1.2.14 | NODE_1_3811173_3810550 | -
rxn08439_c0: decanoyl-CoA hydrolase | H2O + Decanoyl-CoA => H+ + CoA + Decanoate | cytosol | 3.1.2.2 | NODE_1_3811173_3810550 | -
rxn08440_c0: lauroyl-CoA hydrolase | H2O + Lauroyl-CoA => H+ + CoA + ddca | cytosol | 3.1.2.2 | NODE_1_3811173_3810550 | -
rxn08441_c0: myristoyl-CoA hydrolase | H2O + Myristoyl-CoA => H+ + CoA + Myristic acid | cytosol | 3.1.2.2 | NODE_1_3811173_3810550 | -
rxn08444_c0: Stearoyl-CoA hydrolase | H2O + strcoa => H+ + CoA + ocdca | cytosol | 3.1.2.2 | NODE_1_3811173_3810550 | -
rxn09456_c0: fatty-acyl-ACP hydrolase | H2O + Octadecanoyl-ACP => H+ + ACP + ocdca | cytosol | 3.1.2.14 | NODE_1_3811173_3810550 | -
rxn11710_c0: Icosanoyl-CoA hydrolase | H2O + Icosanoyl-CoA => 2 H+ + CoA + Arachidic acid | cytosol | 3.1.2.2 | NODE_1_3811173_3810550 | -
rxn11711_c0: Oleoyl-CoA hydrolase | H2O + Oleoyl-CoA => H+ + CoA + Oleate | cytosol | 3.1.2.2 | NODE_1_3811173_3810550 | -
rxn11712_c0: Linoleoyl-CoA hydrolase | H2O + Linoleoyl-CoA => 2 H+ + CoA + Linoleate | cytosol | 3.1.2.2 | NODE_1_3811173_3810550 | -
rxn11713_c0: rxn11713 | H2O + alpha-Linolenoyl-CoA => 2 H+ + CoA + Linolenate | cytosol | 3.1.2.2 | NODE_1_3811173_3810550 | -
rxn11714_c0: rxn11714 | H2O + (5Z,8Z,11Z,14Z,17Z)-Icosapentaenoyl-CoA => 2 H+ + CoA + Eicosapentaenoic acid | cytosol | 3.1.2.2 | NODE_1_3811173_3810550 | -
rxn11715_c0: rxn11715 | H2O + (4Z,7Z,10Z,13Z,16Z,19Z)-Docosahexaenoyl-CoA => 2 H+ + CoA + Docosahexaenoic acid | cytosol | 3.1.2.2 | NODE_1_3811173_3810550 | -
rxn11716_c0: rxn11716 | H2O + gamma-Linolenoyl-CoA => 2 H+ + CoA + Gamolenic acid | cytosol | 3.1.2.2 | NODE_1_3811173_3810550 | -
rxn11717_c0: rxn11717 | H2O + 8,11,14-Icosatrienoyl-CoA => 2 H+ + CoA + 8,11,14-Icosatrienoate | cytosol | 3.1.2.2 | NODE_1_3811173_3810550 | -
rxn11718_c0: rxn11718 | H2O + Arachidonyl-CoA => 2 H+ + CoA + Arachidonate | cytosol | 3.1.2.2 | NODE_1_3811173_3810550 | -
rxn34724_c0: RXN-9548 | H2O + Stearoyl-[acyl-carrier protein] => H+ + ACP + ocdca | cytosol | 3.1.2.14 | NODE_1_3811173_3810550 | -

Genes: NODE_1_3811173_3810550, NODE_1_2608186_2608884, NODE_2_145734_145243, NODE_3_108749_109468, NODE_1_3801730_3799229